# Phospholipid Biosynthesis CL(15:0cycw5/15:0cycw5/17:0cycw7/18:1(9Z)) (SMP0001095, PW001079)

Organism: Escherichia coli
Category: Metabolite Pathway / Metabolic

## Description
Phospholipids are membrane components in E. coli. The major phospholipids of E. coli are phosphatidylethanolamine, phosphatidylglycerol, and cardiolipin. All phospholipids contain sn-glycerol-3-phosphate esterified with fatty acids at the sn-1 and sn-2 positions. The reaction starts from a glycerone phosphate (dihydroxyacetone phosphate) produced in glycolysis. The glycerone phosphate is transformed into an sn-glycerol 3-phosphate (glycerol 3 phosphate) by NADPH-driven glycerol-3-phosphate dehydrogenase. sn-Glycerol 3-phosphate is transformed to a 1-acyl-sn-glycerol 3-phosphate (lysophosphatidic acid). This can be achieved by an sn-glycerol-3-phosphate acyltransferase that interacts either with a long-chain acyl-CoA or with an acyl-[acp]. The 1-acyl-sn-glycerol 3-phosphate is transformed into a 1,2-diacyl-sn-glycerol 3-phosphate (phosphatidic acid) through a 1-acylglycerol-3-phosphate O-acyltransferase. This compound is then converted into a CPD-diacylglycerol through a CTP phosphatidate cytididyltransferase. CPD-diacylglycerol can be transformed either into an L-1-phosphatidylserine or an L-1-phosphatidylglycerol-phosphate through a phosphatidylserine synthase or a phosphatidylglycerophosphate synthase, respectively. The L-1-phosphatidylserine transforms into L-1-phosphatidylethanolamine through a phosphatidylserine decarboxylase. On the other hand, L-1-phosphatidylglycerol-phosphate gets transformed into an L-1-phosphatidyl-glycerol through a phosphatidylglycerophosphatase. These 2 products combine to produce a cardiolipin and an ethanolamine. The L-1 phosphatidyl-glycerol can also interact with cardiolipin synthase resulting in a glycerol and a cardiolipin.

## Proteins
1-acyl-sn-glycerol-3-phosphate acyltransferase (plsC, P26647); Glycerol-3-phosphate dehydrogenase [NAD(P)+] (gpsA, P0A6S7); Phosphatidylglycerophosphatase A (pgpA, P18200); CDP-diacylglycerol--serine O-phosphatidyltransferase (pssA, P23830); Acyl carrier protein (acpP, P0A6A8); Glycerol-3-phosphate acyltransferase (plsB, P0A7A7); CDP-diacylglycerol--glycerol-3-phosphate 3-phosphatidyltransferase (pgsA, P0ABF8); cardiolipin synthase c (clsC, P75919); Phosphatidate cytidylyltransferase (cdsA, P0ABG1); Phosphatidylserine decarboxylase proenzyme (psd, P0A8K1); Phosphatidylglycerophosphatase B (pgpB, P0A924)

## Metabolites
CDP-DG(19:1(9Z)/18:1(9Z)); CL(15:0cyclo/15:0cyclo/17:0cycw7c/18:1(9Z)); Carbon dioxide; Coenzyme A; Cytidine monophosphate; Cytidine triphosphate; DG(19:1(9Z)/18:1(9Z)/0:0); Dihydroxyacetone phosphate; Ethanolamine; Glycerol 3-phosphate; Hydrogen Ion; L-Serine; LPA(18:1(9Z)/0:0); NADP; NADPH; Octadecenoyl-CoA (N-C18:1CoA); PE(15:0/18:1(9Z)); PG(15:0/17:0cycw7c); PGP(15:0/17:0cycw7c); PGP(18:1(9Z)/18:1(9Z)); PS(15:0/19:iso); PS(19:iso/18:1(9Z)); Phosphate; Pyrophosphate; Stearoyl-CoA; Water

## Reactions and transport
1. Dihydroxyacetone phosphate + Hydrogen Ion + NADPH => NADP + Glycerol 3-phosphate; catalyst: glycerol-3-phosphate dehydrogenase (aerobic) (gpsA); EC 1.1.1.94
2. Acyl carrier protein (acpP) + Glycerol 3-phosphate => Acyl carrier protein (acpP) + LPA(18:1(9Z)/0:0); catalyst: Glycerol-3-phosphate acyltransferase (plsB)
3. LPA(18:1(9Z)/0:0) + Stearoyl-CoA => Coenzyme A + DG(19:1(9Z)/18:1(9Z)/0:0); catalyst: 1-acyl-sn-glycerol-3-phosphate acyltransferase (plsC)
4. Cytidine triphosphate + Hydrogen Ion + DG(19:1(9Z)/18:1(9Z)/0:0) => CDP-DG(19:1(9Z)/18:1(9Z)) + Pyrophosphate; catalyst: Phosphatidate cytidylyltransferase (cdsA)
5. CDP-DG(19:1(9Z)/18:1(9Z)) + Glycerol 3-phosphate => Cytidine monophosphate + Hydrogen Ion + PGP(18:1(9Z)/18:1(9Z)); catalyst: CDP-diacylglycerol--glycerol-3-phosphate 3-phosphatidyltransferase (pgsA)
6. CDP-DG(19:1(9Z)/18:1(9Z)) + L-Serine => Cytidine monophosphate + Hydrogen Ion + PS(19:iso/18:1(9Z)); catalyst: CDP-diacylglycerol--serine O-phosphatidyltransferase (pssA)
7. Acyl carrier protein (acpP) + LPA(18:1(9Z)/0:0) => Acyl carrier protein (acpP) + DG(19:1(9Z)/18:1(9Z)/0:0); catalyst: 1-acyl-sn-glycerol-3-phosphate acyltransferase (plsC)
8. Octadecenoyl-CoA (N-C18:1CoA) + Glycerol 3-phosphate => Coenzyme A + LPA(18:1(9Z)/0:0); catalyst: Glycerol-3-phosphate acyltransferase (plsB)
9. Water + PGP(15:0/17:0cycw7c) => Phosphate + PG(15:0/17:0cycw7c); catalyst: phosphatidylglycerophosphatase (pgpB, pgpA); EC 3.1.3.27
10. Hydrogen Ion + PS(15:0/19:iso) => Carbon dioxide + PE(15:0/18:1(9Z)); catalyst: Phosphatidylserine decarboxylase proenzyme (psd)
11. PE(15:0/18:1(9Z)) + PG(15:0/17:0cycw7c) => Ethanolamine + CL(15:0cyclo/15:0cyclo/17:0cycw7c/18:1(9Z)); catalyst: cardiolipin synthase c (clsC)

## Linked pathways
glycolysis and pyruvate dehydrogenase (SMP00807)

## References
PMID 26443744, PMID 8041620, PMID 9278503, PMID 16738553, PMID 10074094, PMID 6251087, PMID 6997313, PMID 1557036, PMID 2995358, PMID 2002065, PMID 9205837, PMID 3042771, PMID 7610040, PMID 3003065, PMID 8195097, PMID 9097040, PMID 2846511, PMID 8940025